Pantothenate and CoA biosynthesis in Blattabacterium sp. (Nauphoeta cinerea)
Subsystem of KBase model GCF_000471965.1, a genome-scale metabolic model of Blattabacterium sp. (Nauphoeta cinerea). It holds 11 reactions and 5 genes.
The model file names no subsystems; reactions are grouped by the subsystem or pathway that their identifiers have in BiGG, VMH, KEGG or MetaCyc, so a group may be only a fragment of its pathway.

1. (R)-Pantoate:NADP+ 2-oxidoreductase, EC 1.1.1.169
   NADP + Pantoate ⇌ NADPH + H+ + 2-Dehydropantoate  (cytosol)
   Genes: K645_RS02715

2. 2,3-Dihydroxy-3-methylbutanoate:NADP+ oxidoreductase (isomerizing), EC 1.1.1.86
   NADPH + H+ + ALCTT ⇌ NADP + 2,3-Dihydroxy-isovalerate  (cytosol)
   Genes: K645_RS02715

3. 2,3-Dihydroxy-3-methylbutanoate hydro-lyase, EC 4.2.1.9
   2,3-Dihydroxy-isovalerate → H2O + 3-Methyl-2-oxobutanoate  (cytosol)
   Genes: K645_RS02730

4. 5,10-Methylenetetrahydrofolate:3-methyl-2-oxobutanoate hydroxymethyltransferase, EC 2.1.2.11
   H2O + 3-Methyl-2-oxobutanoate + 5-10-Methylenetetrahydrofolate → Tetrahydrofolate + 2-Dehydropantoate  (cytosol)

5. Pantothenate amidohydrolase, EC 3.5.1.22
   beta-Alanine + Pantoate → H2O + PAN  (cytosol)

6. ATP:pantothenate 4'-phosphotransferase, EC 2.7.1.33
   ATP + PAN ⇌ ADP + H+ + 4-phosphopantothenate  (cytosol)
   Genes: K645_RS00665

7. (R)-4'-Phosphopantothenate:L-cysteine ligase, EC 6.3.2.5
   CTP + L-Cysteine + 4-phosphopantothenate → PPi + CMP + 2 H+ + (R)-4'-Phosphopantothenoyl-L-cysteine  (cytosol)

8. N-[(R)-4'-Phosphopantothenoyl]-L-cysteine carboxy-lyase, EC 4.1.1.36
   H+ + (R)-4'-Phosphopantothenoyl-L-cysteine → CO2 + Phosphopantetheine  (cytosol)

9. ATP:pantetheine-4'-phosphate adenylyltransferase, EC 2.7.7.3
   ATP + Phosphopantetheine ⇌ PPi + Dephospho-CoA  (cytosol)
   Genes: K645_RS01385

10. ATP:dephospho-CoA 3'-phosphotransferase, EC 2.7.1.24
   ATP + Dephospho-CoA → ADP + CoA + H+  (cytosol)
   Genes: K645_RS00970

11. [Acyl-carrier-protein] 4'-pantetheine-phosphohydrolase, EC 3.1.4.14
   2 H+ + Phosphopantetheine + apo-ACP → H2O + ACP  (cytosol)

Genes: K645_RS02730, K645_RS00970, K645_RS01385, K645_RS00665, K645_RS02715